A KEGG organism pathway
Organism: Streptomyces olivoreticuli (Prokaryotes > Bacteria > Actinomycetota > Streptomyces) (part 1 of 9)
The steps and any description are KEGG's general ones. This genome's genes are matched to them by orthology.

Reaction sequence 1 (genes listed for only part of it):
(1) Palmitoyl-CoA <=> trans-Hexadec-2-enoyl-CoA. Palmitoyl-CoA + FAD <=> trans-Hexadec-2-enoyl-CoA + FADH2 (R01279, EC 1.3.3.6, 1.3.8.7, 1.3.8.8). Catalysed by acyl-CoA oxidase: QZH56_01865, QZH56_34175; acyl-CoA dehydrogenase: QZH56_03045, QZH56_08100, QZH56_28800; long-chain-acyl-CoA dehydrogenase: QZH56_05020, QZH56_23495, QZH56_30170.
(2) trans-Hexadec-2-enoyl-CoA <=> (S)-3-Hydroxyhexadecanoyl-CoA. (S)-3-Hydroxyhexadecanoyl-CoA <=> trans-Hexadec-2-enoyl-CoA + H2O (R04738, EC 4.2.1.17). Catalysed by enoyl-CoA hydratase: QZH56_09195; 3-hydroxyacyl-CoA dehydrogenase / enoyl-CoA hydratase / 3-hydroxybutyryl-CoA epimerase: QZH56_05010.
(3) (S)-3-Hydroxyhexadecanoyl-CoA <=> 3-Oxopalmitoyl-CoA. (S)-3-Hydroxyhexadecanoyl-CoA + NAD+ <=> 3-Oxopalmitoyl-CoA + NADH + H+ (R04737, EC 1.1.1.35). Catalysed by 3-hydroxyacyl-CoA dehydrogenase / enoyl-CoA hydratase / 3-hydroxybutyryl-CoA epimerase: QZH56_05010.
(4) 3-Oxopalmitoyl-CoA <=> Tetradecanoyl-CoA + Acetyl-CoA. Tetradecanoyl-CoA + Acetyl-CoA <=> CoA + 3-Oxopalmitoyl-CoA (R03991, EC 2.3.1.16). Catalysed by acetyl-CoA acyltransferase: QZH56_03660, QZH56_25685, QZH56_06670.
(5) Tetradecanoyl-CoA <=> trans-Tetradec-2-enoyl-CoA. Tetradecanoyl-CoA + FAD <=> trans-Tetradec-2-enoyl-CoA + FADH2 (R03990, EC 1.3.3.6, 1.3.8.7, 1.3.8.8). Catalysed by acyl-CoA oxidase: QZH56_01865, QZH56_34175; acyl-CoA dehydrogenase: QZH56_03045, QZH56_08100, QZH56_28800; long-chain-acyl-CoA dehydrogenase: QZH56_05020, QZH56_23495, QZH56_30170.
(6) trans-Tetradec-2-enoyl-CoA <=> (S)-3-Hydroxytetradecanoyl-CoA. (S)-3-Hydroxytetradecanoyl-CoA <=> trans-Tetradec-2-enoyl-CoA + H2O (R04740, EC 4.2.1.17). Catalysed by enoyl-CoA hydratase: QZH56_09195; 3-hydroxyacyl-CoA dehydrogenase / enoyl-CoA hydratase / 3-hydroxybutyryl-CoA epimerase: QZH56_05010.
(7) (S)-3-Hydroxytetradecanoyl-CoA <=> 3-Oxotetradecanoyl-CoA. (S)-3-Hydroxytetradecanoyl-CoA + NAD+ <=> 3-Oxotetradecanoyl-CoA + NADH (R04739, EC 1.1.1.35). Catalysed by 3-hydroxyacyl-CoA dehydrogenase / enoyl-CoA hydratase / 3-hydroxybutyryl-CoA epimerase: QZH56_05010.
(8) 3-Oxotetradecanoyl-CoA <=> Lauroyl-CoA + Acetyl-CoA. Lauroyl-CoA + Acetyl-CoA <=> CoA + 3-Oxotetradecanoyl-CoA (R03858, EC 2.3.1.16). Catalysed by acetyl-CoA acyltransferase: QZH56_03660, QZH56_25685, QZH56_06670.
(9) Lauroyl-CoA <=> 2-trans-Dodecenoyl-CoA. Lauroyl-CoA + FAD <=> 2-trans-Dodecenoyl-CoA + FADH2 (R03857, EC 1.3.3.6, 1.3.8.7, 1.3.8.8). Catalysed by acyl-CoA oxidase: QZH56_01865, QZH56_34175; acyl-CoA dehydrogenase: QZH56_03045, QZH56_08100, QZH56_28800; long-chain-acyl-CoA dehydrogenase: QZH56_05020, QZH56_23495, QZH56_30170.
(10) 2-trans-Dodecenoyl-CoA <=> (S)-3-Hydroxydodecanoyl-CoA. (S)-3-Hydroxydodecanoyl-CoA <=> 2-trans-Dodecenoyl-CoA + H2O (R04170, EC 4.2.1.17). Catalysed by enoyl-CoA hydratase: QZH56_09195; 3-hydroxyacyl-CoA dehydrogenase / enoyl-CoA hydratase / 3-hydroxybutyryl-CoA epimerase: QZH56_05010.
(11) (S)-3-Hydroxydodecanoyl-CoA <=> 3-Oxododecanoyl-CoA. (S)-3-Hydroxydodecanoyl-CoA + NAD+ <=> 3-Oxododecanoyl-CoA + NADH + H+ (R04741, EC 1.1.1.35). Catalysed by 3-hydroxyacyl-CoA dehydrogenase / enoyl-CoA hydratase / 3-hydroxybutyryl-CoA epimerase: QZH56_05010.
(12) 3-Oxododecanoyl-CoA <=> Decanoyl-CoA + Acetyl-CoA. Decanoyl-CoA + Acetyl-CoA <=> CoA + 3-Oxododecanoyl-CoA (R04742, EC 2.3.1.16). Catalysed by acetyl-CoA acyltransferase: QZH56_03660, QZH56_25685, QZH56_06670.
(13) Decanoyl-CoA <=> trans-Dec-2-enoyl-CoA. Decanoyl-CoA + FAD <=> trans-Dec-2-enoyl-CoA + FADH2 (R04754, EC 1.3.3.6, 1.3.8.7, 1.3.8.8). Catalysed by acyl-CoA oxidase: QZH56_01865, QZH56_34175; acyl-CoA dehydrogenase: QZH56_03045, QZH56_08100, QZH56_28800; long-chain-acyl-CoA dehydrogenase: QZH56_05020, QZH56_23495, QZH56_30170.
(14) trans-Dec-2-enoyl-CoA <=> (S)-Hydroxydecanoyl-CoA. (S)-Hydroxydecanoyl-CoA <=> trans-Dec-2-enoyl-CoA + H2O (R04744, EC 4.2.1.17). Catalysed by enoyl-CoA hydratase: QZH56_09195; 3-hydroxyacyl-CoA dehydrogenase / enoyl-CoA hydratase / 3-hydroxybutyryl-CoA epimerase: QZH56_05010.
(15) (S)-Hydroxydecanoyl-CoA <=> 3-Oxodecanoyl-CoA. Reaction R04743. No gene is listed for this step.
(16) 3-Oxodecanoyl-CoA <=> Octanoyl-CoA + Acetyl-CoA. Octanoyl-CoA + Acetyl-CoA <=> CoA + 3-Oxodecanoyl-CoA (R03778, EC 2.3.1.16). Catalysed by acetyl-CoA acyltransferase: QZH56_03660, QZH56_25685, QZH56_06670.
(17) Octanoyl-CoA <=> trans-Oct-2-enoyl-CoA. Octanoyl-CoA + FAD <=> trans-Oct-2-enoyl-CoA + FADH2 (R03777, EC 1.3.3.6, 1.3.8.7, 1.3.8.8). Catalysed by acyl-CoA oxidase: QZH56_01865, QZH56_34175; acyl-CoA dehydrogenase: QZH56_03045, QZH56_08100, QZH56_28800; long-chain-acyl-CoA dehydrogenase: QZH56_05020, QZH56_23495, QZH56_30170.
(18) trans-Oct-2-enoyl-CoA <=> (S)-3-Hydroxyoctanoyl-CoA. (S)-3-Hydroxyoctanoyl-CoA <=> trans-Oct-2-enoyl-CoA + H2O (R04746, EC 4.2.1.17). Catalysed by enoyl-CoA hydratase: QZH56_09195; 3-hydroxyacyl-CoA dehydrogenase / enoyl-CoA hydratase / 3-hydroxybutyryl-CoA epimerase: QZH56_05010.
(19) (S)-3-Hydroxyoctanoyl-CoA <=> 3-Oxooctanoyl-CoA. (S)-3-Hydroxyoctanoyl-CoA + NAD+ <=> 3-Oxooctanoyl-CoA + NADH + H+ (R04745, EC 1.1.1.35). Catalysed by 3-hydroxyacyl-CoA dehydrogenase / enoyl-CoA hydratase / 3-hydroxybutyryl-CoA epimerase: QZH56_05010.
(20) 3-Oxooctanoyl-CoA <=> Hexanoyl-CoA + Acetyl-CoA. Hexanoyl-CoA + Acetyl-CoA <=> CoA + 3-Oxooctanoyl-CoA (R04747, EC 2.3.1.16). Catalysed by acetyl-CoA acyltransferase: QZH56_03660, QZH56_25685, QZH56_06670.
(21) Hexanoyl-CoA <=> trans-Hex-2-enoyl-CoA. Hexanoyl-CoA + FAD <=> trans-Hex-2-enoyl-CoA + FADH2 (R04751, EC 1.3.3.6, 1.3.8.7, 1.3.8.8). Catalysed by acyl-CoA oxidase: QZH56_01865, QZH56_34175; acyl-CoA dehydrogenase: QZH56_03045, QZH56_08100, QZH56_28800; long-chain-acyl-CoA dehydrogenase: QZH56_05020, QZH56_23495, QZH56_30170.
(22) trans-Hex-2-enoyl-CoA <=> (S)-Hydroxyhexanoyl-CoA. (S)-Hydroxyhexanoyl-CoA <=> trans-Hex-2-enoyl-CoA + H2O (R04749, EC 4.2.1.17). Catalysed by enoyl-CoA hydratase: QZH56_09195; 3-hydroxyacyl-CoA dehydrogenase / enoyl-CoA hydratase / 3-hydroxybutyryl-CoA epimerase: QZH56_05010.
(23) (S)-Hydroxyhexanoyl-CoA <=> 3-Oxohexanoyl-CoA. (S)-Hydroxyhexanoyl-CoA + NAD+ <=> 3-Oxohexanoyl-CoA + NADH + H+ (R04748, EC 1.1.1.35). Catalysed by 3-hydroxyacyl-CoA dehydrogenase / enoyl-CoA hydratase / 3-hydroxybutyryl-CoA epimerase: QZH56_05010.
(24) 3-Oxohexanoyl-CoA <=> Butanoyl-CoA + Acetyl-CoA. Acetyl-CoA + Butanoyl-CoA <=> CoA + 3-Oxohexanoyl-CoA (R01177, EC 2.3.1.16, 2.3.1.9). Catalysed by acetyl-CoA C-acetyltransferase: QZH56_00185, QZH56_03660, QZH56_05015, QZH56_09695, QZH56_21980, QZH56_25685, QZH56_32320; acetyl-CoA acyltransferase: QZH56_03660, QZH56_25685, QZH56_06670.
(25) Butanoyl-CoA <=> Crotonoyl-CoA. Butanoyl-CoA + FAD <=> FADH2 + Crotonoyl-CoA (R01175, EC 1.3.3.6, 1.3.8.7). Catalysed by acyl-CoA oxidase: QZH56_01865, QZH56_34175; acyl-CoA dehydrogenase: QZH56_03045, QZH56_08100, QZH56_28800.
(26) Crotonoyl-CoA <=> (S)-3-Hydroxybutanoyl-CoA. (S)-3-Hydroxybutanoyl-CoA <=> Crotonoyl-CoA + H2O (R03026, EC 4.2.1.17). Catalysed by enoyl-CoA hydratase: QZH56_09195; 3-hydroxyacyl-CoA dehydrogenase / enoyl-CoA hydratase / 3-hydroxybutyryl-CoA epimerase: QZH56_05010.
(27) (S)-3-Hydroxybutanoyl-CoA <=> Acetoacetyl-CoA. (S)-3-Hydroxybutanoyl-CoA + NAD+ <=> Acetoacetyl-CoA + NADH + H+ (R01975, EC 1.1.1.35). Catalysed by 3-hydroxyacyl-CoA dehydrogenase / enoyl-CoA hydratase / 3-hydroxybutyryl-CoA epimerase: QZH56_05010.
(28) Acetoacetyl-CoA <=> Acetyl-CoA. 2 Acetyl-CoA <=> CoA + Acetoacetyl-CoA (R00238, EC 2.3.1.16, 2.3.1.9). Catalysed by acetyl-CoA C-acetyltransferase: QZH56_00185, QZH56_03660, QZH56_05015, QZH56_09695, QZH56_21980, QZH56_25685, QZH56_32320; acetyl-CoA acyltransferase: QZH56_03660, QZH56_25685, QZH56_06670.

Reaction sequence 2:
(1) Acetyl-CoA + Oxaloacetate <=> Citrate. Citrate + CoA <=> Acetyl-CoA + H2O + Oxaloacetate (R00351, EC 2.3.3.1). Catalysed by citrate synthase: QZH56_07565, QZH56_07570, QZH56_12910, QZH56_23570.
(2) Citrate <=> Isocitrate. Citrate <=> cis-Aconitate + H2O (R01325, EC 4.2.1.3). Catalysed by aconitate hydratase A / 2-methylisocitrate dehydratase: acnA (QZH56_06880). Then: Isocitrate <=> cis-Aconitate + H2O (R01900, EC 4.2.1.3). Catalysed by aconitate hydratase A / 2-methylisocitrate dehydratase: acnA. Alternatively: Citrate <=> Isocitrate (R01324, EC 4.2.1.3). Catalysed by aconitate hydratase A / 2-methylisocitrate dehydratase: acnA.
(3) Isocitrate <=> 2-Oxoglutarate. Isocitrate + NADP+ <=> Oxalosuccinate + NADPH + H+ (R01899, EC 1.1.1.42). Catalysed by isocitrate dehydrogenase: QZH56_12580, QZH56_29570. Then: Oxalosuccinate <=> 2-Oxoglutarate + CO2 (R00268, EC 1.1.1.42). Catalysed by isocitrate dehydrogenase: QZH56_12580, QZH56_29570. Alternatively: Isocitrate + NADP+ <=> 2-Oxoglutarate + CO2 + NADPH + H+ (R00267, EC 1.1.1.42). Catalysed by isocitrate dehydrogenase: QZH56_12580, QZH56_29570.
(4) 2-Oxoglutarate + Enzyme N6-(lipoyl)lysine => [Dihydrolipoyllysine-residue succinyltransferase] S-succinyldihydrolipoyllysine. 2-Oxoglutarate + Thiamin diphosphate <=> 3-Carboxy-1-hydroxypropyl-ThPP + CO2 (R00621, EC 1.2.4.2). Catalysed by multifunctional 2-oxoglutarate metabolism enzyme: QZH56_10125. Then: 3-Carboxy-1-hydroxypropyl-ThPP + Enzyme N6-(lipoyl)lysine <=> [Dihydrolipoyllysine-residue succinyltransferase] S-succinyldihydrolipoyllysine + Thiamin diphosphate (R03316, EC 1.2.4.2). Catalysed by multifunctional 2-oxoglutarate metabolism enzyme: QZH56_10125. Alternatively: 2-Oxoglutarate + Enzyme N6-(lipoyl)lysine <=> [Dihydrolipoyllysine-residue succinyltransferase] S-succinyldihydrolipoyllysine + CO2 (R01700, EC 1.2.4.2). Catalysed by multifunctional 2-oxoglutarate metabolism enzyme: QZH56_10125.
(5) [Dihydrolipoyllysine-residue succinyltransferase] S-succinyldihydrolipoyllysine => Succinyl-CoA + Enzyme N6-(dihydrolipoyl)lysine. Succinyl-CoA + Enzyme N6-(dihydrolipoyl)lysine <=> CoA + [Dihydrolipoyllysine-residue succinyltransferase] S-succinyldihydrolipoyllysine (R02570, EC 2.3.1.61). Catalysed by multifunctional 2-oxoglutarate metabolism enzyme: QZH56_10125.
(6) Enzyme N6-(dihydrolipoyl)lysine <=> Enzyme N6-(lipoyl)lysine. Enzyme N6-(dihydrolipoyl)lysine + NAD+ <=> Enzyme N6-(lipoyl)lysine + NADH + H+ (R07618, EC 1.8.1.4). Catalysed by dihydrolipoyl dehydrogenase: lpdA (QZH56_26560).
Alternative to steps 4-5: 2-Oxoglutarate <=> Succinyl-CoA. 2 Reduced ferredoxin + Succinyl-CoA + CO2 + 2 H+ <=> 2 Oxidized ferredoxin + 2-Oxoglutarate + CoA (R01197, EC 1.2.7.11, 1.2.7.3). Catalysed by 2-oxoglutarate/2-oxoacid ferredoxin oxidoreductase subunit alpha: QZH56_19855; 2-oxoglutarate/2-oxoacid ferredoxin oxidoreductase subunit beta: QZH56_19850.
(7) Succinyl-CoA <=> Succinate. ATP + Succinate + CoA <=> ADP + Orthophosphate + Succinyl-CoA (R00405, EC 6.2.1.5). Catalysed by succinyl-CoA synthetase alpha subunit: sucD (QZH56_12620); succinyl-CoA synthetase beta subunit: sucC (QZH56_12625).
(8) Succinate <=> Fumarate. Quinone + Succinate <=> Hydroquinone + Fumarate (R02164, EC 1.3.5.1). Catalysed by succinate dehydrogenase flavoprotein subunit: QZH56_11220, sdhA (QZH56_12455), QZH56_23690; succinate dehydrogenase iron-sulfur subunit: QZH56_11225, QZH56_12460, QZH56_23685; succinate dehydrogenase cytochrome b subunit: sdhC (QZH56_12445), QZH56_23695; succinate dehydrogenase membrane anchor subunit: QZH56_12450.
(9) Fumarate <=> (S)-Malate. (S)-Malate <=> Fumarate + H2O (R01082, EC 4.2.1.2). Catalysed by fumarate hydratase, class I: QZH56_11330; fumarate hydratase, class II: QZH56_11340.
(10) (S)-Malate <=> Oxaloacetate. (S)-Malate + NAD+ <=> Oxaloacetate + NADH + H+ (R00342, EC 1.1.1.37). Catalysed by malate dehydrogenase: QZH56_12570.

Reaction sequence 3:
(1) beta-D-Glucose 6-phosphate <=> D-Glucono-1,5-lactone 6-phosphate. beta-D-Glucose 6-phosphate + NADP+ <=> D-Glucono-1,5-lactone 6-phosphate + NADPH + H+ (R02736, EC 1.1.1.363, 1.1.1.49). Catalysed by glucose-6-phosphate 1-dehydrogenase: zwf (QZH56_27645). Alternatively: beta-D-Glucose 6-phosphate + NAD+ <=> D-Glucono-1,5-lactone 6-phosphate + NADH + H+ (R10907, EC 1.1.1.363). Catalysed by glucose-6-phosphate 1-dehydrogenase: zwf.
(2) D-Glucono-1,5-lactone 6-phosphate <=> 6-Phospho-D-gluconate. D-Glucono-1,5-lactone 6-phosphate + H2O <=> 6-Phospho-D-gluconate (R02035, EC 3.1.1.31). Catalysed by 6-phosphogluconolactonase: pgl (QZH56_27635).
(3) 6-Phospho-D-gluconate <=> D-Ribulose 5-phosphate. 6-Phospho-D-gluconate + NADP+ <=> D-Ribulose 5-phosphate + CO2 + NADPH + H+ (R01528, EC 1.1.1.44). Catalysed by 6-phosphogluconate dehydrogenase: gndA (QZH56_02650), gnd (QZH56_17770). Alternatively: 6-Phospho-D-gluconate + NAD+ <=> D-Ribulose 5-phosphate + CO2 + NADH + H+ (R10221, EC 1.1.1.343). Catalysed by 6-phosphogluconate dehydrogenase: gndA, gnd.
(4) D-Ribulose 5-phosphate <=> D-Xylulose 5-phosphate (R01529, EC 5.1.3.1). Catalysed by ribulose-phosphate 3-epimerase: rpe (QZH56_30155).
(5) From the product of step 3: D-Ribulose 5-phosphate <=> D-Ribose 5-phosphate. D-Ribose 5-phosphate <=> D-Ribulose 5-phosphate (R01056, EC 5.3.1.6). Catalysed by ribose 5-phosphate isomerase B: QZH56_24075.
(6) D-Ribose 5-phosphate + D-Xylulose 5-phosphate <=> Sedoheptulose 7-phosphate + D-Glyceraldehyde 3-phosphate. Sedoheptulose 7-phosphate + D-Glyceraldehyde 3-phosphate <=> D-Ribose 5-phosphate + D-Xylulose 5-phosphate (R01641, EC 2.2.1.1). Catalysed by transketolase: QZH56_04665, QZH56_15310, QZH56_15315, tkt (QZH56_27655).
(7) Sedoheptulose 7-phosphate + D-Glyceraldehyde 3-phosphate <=> D-Erythrose 4-phosphate + D-Fructose 6-phosphate (R08575, EC 2.2.1.2). Catalysed by transaldolase: tal (QZH56_27650).
(8) D-Erythrose 4-phosphate + D-Xylulose 5-phosphate <=> D-Fructose 6-phosphate + D-Glyceraldehyde 3-phosphate. D-Fructose 6-phosphate + D-Glyceraldehyde 3-phosphate <=> D-Erythrose 4-phosphate + D-Xylulose 5-phosphate (R01067, EC 2.2.1.1). Catalysed by transketolase: QZH56_04665, QZH56_15310, QZH56_15315, tkt.
(9) D-Fructose 6-phosphate <=> alpha-D-Glucose 6-phosphate. alpha-D-Glucose 6-phosphate <=> D-Fructose 6-phosphate (R13199, EC 5.3.1.9). Catalysed by glucose-6-phosphate isomerase: pgi (QZH56_27630).
(10) alpha-D-Glucose 6-phosphate <=> beta-D-Glucose 6-phosphate (R02739, EC 5.3.1.9). Catalysed by glucose-6-phosphate isomerase: pgi.

Reaction sequence 4:
(1) Pyruvate <=> (S)-2-Acetolactate. (S)-2-Acetolactate + CO2 <=> 2 Pyruvate (R00226, EC 2.2.1.6). Catalysed by acetolactate synthase I/II/III large subunit: QZH56_08955, QZH56_34400, QZH56_35860; acetolactate synthase I/III small subunit: ilvN (QZH56_08950).
(2) (S)-2-Acetolactate <=> 3-Hydroxy-3-methyl-2-oxobutanoic acid (R05071, EC 1.1.1.86). Catalysed by ketol-acid reductoisomerase: ilvC (QZH56_08945).
(3) 3-Hydroxy-3-methyl-2-oxobutanoic acid => (R)-2,3-Dihydroxy-3-methylbutanoate. (R)-2,3-Dihydroxy-3-methylbutanoate + NADP+ <=> 3-Hydroxy-3-methyl-2-oxobutanoic acid + NADPH + H+ (R04440, EC 1.1.1.86). Catalysed by ketol-acid reductoisomerase: ilvC.
Alternative to steps 2-3: (S)-2-Acetolactate => (R)-2,3-Dihydroxy-3-methylbutanoate. (R)-2,3-Dihydroxy-3-methylbutanoate + NADP+ <=> (S)-2-Acetolactate + NADPH + H+ (R04439, EC 1.1.1.86). Catalysed by ketol-acid reductoisomerase: ilvC.
(4) (R)-2,3-Dihydroxy-3-methylbutanoate <=> 3-Methyl-2-oxobutanoic acid. (R)-2,3-Dihydroxy-3-methylbutanoate <=> 3-Methyl-2-oxobutanoic acid + H2O (R04441, EC 4.2.1.9). Catalysed by dihydroxy-acid dehydratase: ilvD (QZH56_14615).
(5) 3-Methyl-2-oxobutanoic acid <=> L-Valine. L-Valine + 2-Oxoglutarate <=> 3-Methyl-2-oxobutanoic acid + L-Glutamate (R01214, EC 2.6.1.42). Catalysed by branched-chain amino acid aminotransferase: QZH56_08870, QZH56_29775.
(6) New starting compound: 2-Oxobutanoate <=> (S)-2-Aceto-2-hydroxybutanoate. Pyruvate + 2-Oxobutanoate <=> (S)-2-Aceto-2-hydroxybutanoate + CO2 (R08648, EC 2.2.1.6). Catalysed by acetolactate synthase I/II/III large subunit: QZH56_08955, QZH56_34400, QZH56_35860; acetolactate synthase I/III small subunit: ilvN.
(7) (S)-2-Aceto-2-hydroxybutanoate <=> (R)-3-Hydroxy-3-methyl-2-oxopentanoate (R05069, EC 1.1.1.86). Catalysed by ketol-acid reductoisomerase: ilvC.
(8) (R)-3-Hydroxy-3-methyl-2-oxopentanoate => (R)-2,3-Dihydroxy-3-methylpentanoate. (R)-2,3-Dihydroxy-3-methylpentanoate + NADP+ <=> (R)-3-Hydroxy-3-methyl-2-oxopentanoate + NADPH + H+ (R05068, EC 1.1.1.86). Catalysed by ketol-acid reductoisomerase: ilvC.
(9) (R)-2,3-Dihydroxy-3-methylpentanoate <=> (S)-3-Methyl-2-oxopentanoic acid. (R)-2,3-Dihydroxy-3-methylpentanoate <=> (S)-3-Methyl-2-oxopentanoic acid + H2O (R05070, EC 4.2.1.9). Catalysed by dihydroxy-acid dehydratase: ilvD.
(10) (S)-3-Methyl-2-oxopentanoic acid <=> L-Isoleucine. L-Isoleucine + 2-Oxoglutarate <=> (S)-3-Methyl-2-oxopentanoic acid + L-Glutamate (R02199, EC 2.6.1.42). Catalysed by branched-chain amino acid aminotransferase: QZH56_08870, QZH56_29775.

Reaction sequence 5:
(1) 5-Phospho-alpha-D-ribose 1-diphosphate + L-Glutamine <=> 5-Phosphoribosylamine. 5-Phosphoribosylamine + Diphosphate + L-Glutamate <=> L-Glutamine + 5-Phospho-alpha-D-ribose 1-diphosphate + H2O (R01072, EC 2.4.2.14). Catalysed by amidophosphoribosyltransferase: purF (QZH56_19100).
(2) 5-Phosphoribosylamine <=> 5'-Phosphoribosylglycinamide. ATP + 5-Phosphoribosylamine + Glycine <=> ADP + Orthophosphate + 5'-Phosphoribosylglycinamide (R04144, EC 6.3.4.13). Catalysed by phosphoribosylamine---glycine ligase: purD (QZH56_18930).
(3) 5'-Phosphoribosylglycinamide <=> 5'-Phosphoribosyl-N-formylglycinamide. 10-Formyltetrahydrofolate + 5'-Phosphoribosylglycinamide <=> Tetrahydrofolate + 5'-Phosphoribosyl-N-formylglycinamide (R04325, EC 2.1.2.2). Catalysed by phosphoribosylglycinamide formyltransferase 1: purN (QZH56_12605).
(4) 5'-Phosphoribosyl-N-formylglycinamide <=> 2-(Formamido)-N1-(5'-phosphoribosyl)acetamidine. ATP + 5'-Phosphoribosyl-N-formylglycinamide + L-Glutamine + H2O <=> ADP + Orthophosphate + 2-(Formamido)-N1-(5'-phosphoribosyl)acetamidine + L-Glutamate (R04463, EC 6.3.5.3). Catalysed by phosphoribosylformylglycinamidine synthase subunit PurS: purS (QZH56_19080); phosphoribosylformylglycinamidine synthase subunit PurQ / glutaminase: purQ (QZH56_19085); phosphoribosylformylglycinamidine synthase subunit PurL: purL (QZH56_19090).
(5) 2-(Formamido)-N1-(5'-phosphoribosyl)acetamidine <=> Aminoimidazole ribotide. ATP + 2-(Formamido)-N1-(5'-phosphoribosyl)acetamidine <=> ADP + Orthophosphate + Aminoimidazole ribotide (R04208, EC 6.3.3.1). Catalysed by phosphoribosylformylglycinamidine cyclo-ligase: purM (QZH56_19105).
(6) Aminoimidazole ribotide <=> 5-Carboxyamino-1-(5-phospho-D-ribosyl)imidazole. ATP + Aminoimidazole ribotide + HCO3- <=> ADP + Orthophosphate + 5-Carboxyamino-1-(5-phospho-D-ribosyl)imidazole (R07404, EC 6.3.4.18). Catalysed by 5-(carboxyamino)imidazole ribonucleotide synthase: QZH56_22140.
(7) 5-Carboxyamino-1-(5-phospho-D-ribosyl)imidazole <=> 1-(5-Phospho-D-ribosyl)-5-amino-4-imidazolecarboxylate (R07405, EC 5.4.99.18). Catalysed by 5-(carboxyamino)imidazole ribonucleotide mutase: purE (QZH56_22145).
(8) 1-(5-Phospho-D-ribosyl)-5-amino-4-imidazolecarboxylate <=> 1-(5'-Phosphoribosyl)-5-amino-4-(N-succinocarboxamide)-imidazole. ATP + 1-(5-Phospho-D-ribosyl)-5-amino-4-imidazolecarboxylate + L-Aspartate <=> ADP + Orthophosphate + 1-(5'-Phosphoribosyl)-5-amino-4-(N-succinocarboxamide)-imidazole (R04591, EC 6.3.2.6). Catalysed by phosphoribosylaminoimidazole-succinocarboxamide synthase: QZH56_18945.
(9) 1-(5'-Phosphoribosyl)-5-amino-4-(N-succinocarboxamide)-imidazole <=> 1-(5'-Phosphoribosyl)-5-amino-4-imidazolecarboxamide. 1-(5'-Phosphoribosyl)-5-amino-4-(N-succinocarboxamide)-imidazole <=> Fumarate + 1-(5'-Phosphoribosyl)-5-amino-4-imidazolecarboxamide (R04559, EC 4.3.2.2). Catalysed by adenylosuccinate lyase: purB (QZH56_31795).
(10) 1-(5'-Phosphoribosyl)-5-amino-4-imidazolecarboxamide <=> 1-(5'-Phosphoribosyl)-5-formamido-4-imidazolecarboxamide. 10-Formyltetrahydrofolate + 1-(5'-Phosphoribosyl)-5-amino-4-imidazolecarboxamide <=> Tetrahydrofolate + 1-(5'-Phosphoribosyl)-5-formamido-4-imidazolecarboxamide (R04560, EC 2.1.2.3). Catalysed by phosphoribosylaminoimidazolecarboxamide formyltransferase / IMP cyclohydrolase: purH (QZH56_12600).
(11) 1-(5'-Phosphoribosyl)-5-formamido-4-imidazolecarboxamide <=> IMP. IMP + H2O <=> 1-(5'-Phosphoribosyl)-5-formamido-4-imidazolecarboxamide (R01127, EC 3.5.4.10). Catalysed by phosphoribosylaminoimidazolecarboxamide formyltransferase / IMP cyclohydrolase: purH.

Reaction sequence 6:
(1) alpha-D-Glucose <=> alpha-D-Glucose 6-phosphate. ATP + alpha-D-Glucose <=> ADP + alpha-D-Glucose 6-phosphate (R01786, EC 2.7.1.2). Catalysed by glucokinase: QZH56_02760, QZH56_05910, QZH56_13405, QZH56_26795. Alternatively: Polyphosphate + alpha-D-Glucose <=> Polyphosphate + alpha-D-Glucose 6-phosphate (R02189, EC 2.7.1.63). Catalysed by polyphosphate glucokinase: QZH56_11280.
(2) alpha-D-Glucose 6-phosphate <=> D-Fructose 6-phosphate. Reaction R13199 (pgi), as in step 9 of reaction sequence 3.
(3) D-Fructose 6-phosphate <=> D-Fructose 1,6-bisphosphate. ATP + D-Fructose 6-phosphate <=> ADP + D-Fructose 1,6-bisphosphate (R00756, EC 2.7.1.11). Catalysed by ATP-dependent phosphofructokinase / diphosphate-dependent phosphofructokinase: QZH56_09520, QZH56_26830, QZH56_31950.
(4) D-Fructose 1,6-bisphosphate <=> Glycerone phosphate + D-Glyceraldehyde 3-phosphate (R01068, EC 4.1.2.13). Catalysed by fructose-bisphosphate aldolase, class II: QZH56_13420, fbaA (QZH56_18850).
(5) Glycerone phosphate <=> D-Glyceraldehyde 3-phosphate. D-Glyceraldehyde 3-phosphate <=> Glycerone phosphate (R01015, EC 5.3.1.1). Catalysed by triosephosphate isomerase (TIM): tpiA (QZH56_27610).
(6) D-Glyceraldehyde 3-phosphate <=> 3-Phospho-D-glyceroyl phosphate. D-Glyceraldehyde 3-phosphate + Orthophosphate + NAD+ <=> 3-Phospho-D-glyceroyl phosphate + NADH + H+ (R01061, EC 1.2.1.12). Catalysed by glyceraldehyde 3-phosphate dehydrogenase (phosphorylating): gap (QZH56_27600), QZH56_34575.
(7) 3-Phospho-D-glyceroyl phosphate <=> 3-Phospho-D-glycerate. ATP + 3-Phospho-D-glycerate <=> ADP + 3-Phospho-D-glyceroyl phosphate (R01512, EC 2.7.2.3). Catalysed by phosphoglycerate kinase: QZH56_27605.
(8) 3-Phospho-D-glycerate <=> 2-Phospho-D-glycerate. 2-Phospho-D-glycerate <=> 3-Phospho-D-glycerate (R01518, EC 5.4.2.11). Catalysed by 2,3-bisphosphoglycerate-dependent phosphoglycerate mutase: QZH56_13665.
(9) 2-Phospho-D-glycerate <=> Phosphoenolpyruvate. 2-Phospho-D-glycerate <=> Phosphoenolpyruvate + H2O (R00658, EC 4.2.1.11). Catalysed by enolase 1/2/3: eno (QZH56_21915).
(10) Phosphoenolpyruvate <=> Pyruvate. ATP + Pyruvate <=> ADP + Phosphoenolpyruvate (R00200, EC 2.7.1.40). Catalysed by pyruvate kinase: pyk (QZH56_09535), pyk (QZH56_27365).

Reaction sequence 7:
(1) 5-Phospho-alpha-D-ribose 1-diphosphate <=> 1-(5-Phospho-D-ribosyl)-ATP. 1-(5-Phospho-D-ribosyl)-ATP + Diphosphate <=> ATP + 5-Phospho-alpha-D-ribose 1-diphosphate (R01071, EC 2.4.2.17). Catalysed by ATP phosphoribosyltransferase: hisG (QZH56_30680).
(2) 1-(5-Phospho-D-ribosyl)-ATP <=> Phosphoribosyl-AMP. 1-(5-Phospho-D-ribosyl)-ATP + H2O <=> Phosphoribosyl-AMP + Diphosphate (R04035, EC 3.6.1.31). Catalysed by phosphoribosyl-ATP pyrophosphohydrolase: QZH56_30675.
(3) Phosphoribosyl-AMP <=> 5-(5-Phospho-D-ribosylaminoformimino)-1-(5-phosphoribosyl)-imidazole-4-carboxamide. Phosphoribosyl-AMP + H2O <=> 5-(5-Phospho-D-ribosylaminoformimino)-1-(5-phosphoribosyl)-imidazole-4-carboxamide (R04037, EC 3.5.4.19). Catalysed by phosphoribosyl-AMP cyclohydrolase: hisI (QZH56_27195).
(4) 5-(5-Phospho-D-ribosylaminoformimino)-1-(5-phosphoribosyl)-imidazole-4-carboxamide <=> N-(5'-Phospho-D-1'-ribulosylformimino)-5-amino-1-(5''-phospho-D-ribosyl)-4-imidazolecarboxamide (R04640, EC 5.3.1.16). Catalysed by phosphoribosyl isomerase A: priA (QZH56_27170).
(5) N-(5'-Phospho-D-1'-ribulosylformimino)-5-amino-1-(5''-phospho-D-ribosyl)-4-imidazolecarboxamide <=> D-erythro-1-(Imidazol-4-yl)glycerol 3-phosphate. N-(5'-Phospho-D-1'-ribulosylformimino)-5-amino-1-(5''-phospho-D-ribosyl)-4-imidazolecarboxamide + L-Glutamine <=> D-erythro-1-(Imidazol-4-yl)glycerol 3-phosphate + 1-(5'-Phosphoribosyl)-5-amino-4-imidazolecarboxamide + L-Glutamate (R04558, EC 4.3.2.10). Catalysed by imidazole glycerol-phosphate synthase subunit HisF: hisF (QZH56_27180); imidazole glycerol-phosphate synthase subunit HisH: hisH (QZH56_27165).
(6) D-erythro-1-(Imidazol-4-yl)glycerol 3-phosphate <=> 3-(Imidazol-4-yl)-2-oxopropyl phosphate. D-erythro-1-(Imidazol-4-yl)glycerol 3-phosphate <=> 3-(Imidazol-4-yl)-2-oxopropyl phosphate + H2O (R03457, EC 4.2.1.19). Catalysed by imidazoleglycerol-phosphate dehydratase: hisB (QZH56_27155).
(7) 3-(Imidazol-4-yl)-2-oxopropyl phosphate <=> L-Histidinol phosphate. L-Histidinol phosphate + 2-Oxoglutarate <=> 3-(Imidazol-4-yl)-2-oxopropyl phosphate + L-Glutamate (R03243, EC 2.6.1.9). Catalysed by histidinol-phosphate aminotransferase: hisC (QZH56_17460), QZH56_27150, cobC (QZH56_27805).
(8) L-Histidinol phosphate <=> L-Histidinol. L-Histidinol phosphate + H2O <=> L-Histidinol + Orthophosphate (R03013, EC 3.1.3.15). Catalysed by histidinol-phosphatase: hisN (QZH56_10610).
(9) L-Histidinol <=> L-Histidinal. L-Histidinol + NAD+ <=> L-Histidinal + NADH + H+ (R03012, EC 1.1.1.23). Catalysed by histidinol dehydrogenase: hisD (QZH56_27145).
(10) L-Histidinal <=> L-Histidine. L-Histidinal + H2O + NAD+ <=> L-Histidine + NADH + H+ (R01163, EC 1.1.1.23). Catalysed by histidinol dehydrogenase: hisD.

Reaction sequence 8:
(1) L-Aspartate <=> 4-Phospho-L-aspartate. ATP + L-Aspartate <=> ADP + 4-Phospho-L-aspartate (R00480, EC 2.7.2.4). Catalysed by aspartate kinase: QZH56_02250, QZH56_09110, QZH56_16335.
(2) 4-Phospho-L-aspartate <=> L-Aspartate 4-semialdehyde. L-Aspartate 4-semialdehyde + Orthophosphate + NADP+ <=> 4-Phospho-L-aspartate + NADPH + H+ (R02291, EC 1.2.1.11). Catalysed by aspartate-semialdehyde dehydrogenase: QZH56_09115, QZH56_16330, QZH56_24015.
(3) L-Aspartate 4-semialdehyde <=> (2S,4S)-4-Hydroxy-2,3,4,5-tetrahydrodipicolinate. L-Aspartate 4-semialdehyde + Pyruvate <=> (2S,4S)-4-Hydroxy-2,3,4,5-tetrahydrodipicolinate + H2O (R10147, EC 4.3.3.7). Catalysed by 4-hydroxy-tetrahydrodipicolinate synthase: QZH56_04395, QZH56_05105, dapA (QZH56_07995), dapA (QZH56_27740), QZH56_33210.
(4) (2S,4S)-4-Hydroxy-2,3,4,5-tetrahydrodipicolinate <=> 2,3,4,5-Tetrahydrodipicolinate. 2,3,4,5-Tetrahydrodipicolinate + NAD+ + H2O <=> (2S,4S)-4-Hydroxy-2,3,4,5-tetrahydrodipicolinate + NADH + H+ (R04198, EC 1.17.1.8). Catalysed by 4-hydroxy-tetrahydrodipicolinate reductase: dapB (QZH56_08020). Alternatively: 2,3,4,5-Tetrahydrodipicolinate + NADP+ + H2O <=> (2S,4S)-4-Hydroxy-2,3,4,5-tetrahydrodipicolinate + NADPH + H+ (R04199, EC 1.17.1.8). Catalysed by 4-hydroxy-tetrahydrodipicolinate reductase: dapB.
(5) 2,3,4,5-Tetrahydrodipicolinate <=> N-Succinyl-2-L-amino-6-oxoheptanedioate. Succinyl-CoA + 2,3,4,5-Tetrahydrodipicolinate + H2O <=> CoA + N-Succinyl-2-L-amino-6-oxoheptanedioate (R04365, EC 2.3.1.117). Catalysed by 2,3,4,5-tetrahydropyridine-2,6-dicarboxylate N-succinyltransferase: dapD (QZH56_27735).
(6) N-Succinyl-2-L-amino-6-oxoheptanedioate <=> N-Succinyl-LL-2,6-diaminoheptanedioate. N-Succinyl-LL-2,6-diaminoheptanedioate + 2-Oxoglutarate <=> N-Succinyl-2-L-amino-6-oxoheptanedioate + L-Glutamate (R04475, EC 2.6.1.17). Catalysed by acetylornithine/N-succinyldiaminopimelate aminotransferase: QZH56_05065, QZH56_29610; N-succinyldiaminopimelate aminotransferase: QZH56_30165.
(7) N-Succinyl-LL-2,6-diaminoheptanedioate <=> LL-2,6-Diaminoheptanedioate. N-Succinyl-LL-2,6-diaminoheptanedioate + H2O <=> Succinate + LL-2,6-Diaminoheptanedioate (R02734, EC 3.5.1.18). Catalysed by succinyl-diaminopimelate desuccinylase: dapE (QZH56_11030).
(8) LL-2,6-Diaminoheptanedioate <=> meso-2,6-Diaminoheptanedioate (R02735, EC 5.1.1.7). Catalysed by diaminopimelate epimerase: dapF (QZH56_07775), dapF (QZH56_16245).
(9) meso-2,6-Diaminoheptanedioate <=> L-Lysine. meso-2,6-Diaminoheptanedioate <=> L-Lysine + CO2 (R00451, EC 4.1.1.20). Catalysed by diaminopimelate decarboxylase: lysA (QZH56_06180), lysA (QZH56_09910), QZH56_22015, QZH56_28630.

Reaction sequence 9:
(1) L-Glutamate <=> L-Glutamyl-tRNA(Glu). tRNA(Glu) + L-Glutamate + ATP <=> L-Glutamyl-tRNA(Glu) + Diphosphate + AMP (R05578, EC 6.1.1.17). Catalysed by glutamyl-tRNA synthetase: gltX (QZH56_08770).
(2) L-Glutamyl-tRNA(Glu) <=> (S)-4-Amino-5-oxopentanoate. L-Glutamyl-tRNA(Glu) + NADPH + H+ <=> (S)-4-Amino-5-oxopentanoate + tRNA(Glu) + NADP+ (R04109, EC 1.2.1.70). Catalysed by glutamyl-tRNA reductase: QZH56_19480.
(3) (S)-4-Amino-5-oxopentanoate <=> 5-Aminolevulinate. 5-Aminolevulinate <=> (S)-4-Amino-5-oxopentanoate (R02272, EC 5.4.3.8). Catalysed by glutamate-1-semialdehyde 2,1-aminomutase: QZH56_00705, hemL (QZH56_19565).
(4) 5-Aminolevulinate <=> Porphobilinogen. 2 5-Aminolevulinate <=> Porphobilinogen + 2 H2O (R00036, EC 4.2.1.24). Catalysed by porphobilinogen synthase: hemB (QZH56_19495).

The pathway described above: Metabolic pathways - Streptomyces olivoreticuli
KEGG pathway sov01100
Class: Pathway map
